One subsystem of Pseudomonas putida KT2440 (brsynth/rptools), a genome-scale metabolic model of Pseudomonas putida KT2440: 5 reactions and 5 genes.

- L-histidine → NH4(+) + trans-urocanate in the cytoplasm. RBC34FA4D (EC 4.3.1.3), encoded by HUTH_PSEPK. Rhea 21232, 21233; KEGG R01168; MetaNetX MNXR100639.
- H2O + trans-urocanate → 4-imidazolone-5-propanoate in the cytoplasm. R433748A3 (EC 4.2.1.49), encoded by HUTU_PSEPK. Rhea 13101, 13102; KEGG R02914; MetaNetX MNXR105150.
- H2O + 4-imidazolone-5-propanoate → N-formimidoyl-L-glutamate in the cytoplasm. R4A2BD974 (EC 3.5.2.7), encoded by HUTI_PSEPK. Rhea 23660, 23661; KEGG R02288; MetaNetX MNXR100896.
- H2O + N-formimidoyl-L-glutamate → N-formyl-L-glutamate + NH4(+) in the cytoplasm. RBF9973C8 (EC 3.5.3.13), encoded by Q88CZ3_PSEPK. Rhea 22832, 22833; KEGG R02286; MetaNetX MNXR99617.
- N-formyl-L-glutamate + H2O → formate + L-glutamate in the cytoplasm. R30F04FA7 (EC 3.5.1.68), encoded by Q88D00_PSEPK. Rhea 12476, 12477; KEGG R00525; MetaNetX MNXR101945.

Subsystem: seed:Histidine Degradation